AGORA2 Staphylococcus aureus A8796: Histidine metabolism
Organism: Staphylococcus aureus A8796
17 reactions and 16 genes.

- ATP + 5-Phospho-alpha-D-ribose 1-diphosphate => Diphosphate + 1-(5-Phosphoribosyl)-ATP in the cytosol. ATP phosphoribosyltransferase (EC 2.4.2.17), encoded by 553577.3.1931_2.peg.
- H2O + 1-(5-Phosphoribosyl)-ATP => H+ + Diphosphate + 1-(5-Phosphoribosyl)-AMP in the cytosol. phosphoribosyl-ATP pyrophosphatase (EC 3.6.1.31), encoded by 553577.3.1923_5_4.peg.
- H2O + 1-(5-Phosphoribosyl)-AMP => 1-(5-Phosphoribosyl)-5-[(5-phosphoribosylamino)methylideneamino]imidazole-4-carboxamide in the cytosol. phosphoribosyl-AMP cyclohydrolase (EC 3.5.4.19), encoded by 553577.3.1923_5_4.peg.
- 1-(5-Phosphoribosyl)-5-[(5-phosphoribosylamino)methylideneamino]imidazole-4-carboxamide <=> 5-[(5-phospho-1-deoxyribulos-1-ylamino)methylideneamino]-1-(5-phosphoribosyl)imidazole-4-carboxamide in the cytosol. 1-(5-phosphoribosyl)-5-[(5-phosphoribosylamino)methylideneamino)imidazole-4-carboxamide isomerase (EC 5.3.1.16), encoded by 553577.3.1925_6.peg.
- L-glutamine + 5-[(5-phospho-1-deoxyribulos-1-ylamino)methylideneamino]-1-(5-phosphoribosyl)imidazole-4-carboxamide => 5-Amino-1-(5-Phospho-D-ribosyl)imidazole-4-carboxamide + D-erythro-1-(Imidazol-4-yl)glycerol 3-phosphate + L-glutamate + H+ in the cytosol. Imidazole-glycerol-3-phosphate synthase (EC 2.4.2.-), encoded by 553577.3.1926_7.peg.
- D-erythro-1-(Imidazol-4-yl)glycerol 3-phosphate => H2O + 3-(Imidazol-4-yl)-2-oxopropyl phosphate in the cytosol. imidazoleglycerol-phosphate dehydratase (EC 4.2.1.19), encoded by 553577.3.1927_8.peg.
- 2-Oxoglutarate + L-Histidinol phosphate <=> L-glutamate + 3-(Imidazol-4-yl)-2-oxopropyl phosphate in the cytosol. Histidinol-phosphate aminotransferase (EC 2.6.1.9), encoded by SLAG_RS10610 and SLAG_RS13995.
- H2O + L-Histidinol phosphate => L-Histidinol + phosphate in the cytosol. histidinol-phosphatase (EC 3.1.3.15), no gene assigned.
- H2O + L-Histidinol + 2 NAD+ => 3 H+ + L-histidine + 2 NADH in the cytosol. histidinol dehydrogenase (EC 1.1.1.23), encoded by 553577.3.1929_15.peg.
- L-histidine => Ammonium + Urocanate in the cytosol. Histidase (EC 4.3.1.3), encoded by SLAG_RS14210.
- H2O + Urocanate => 4-Imidazolone-5-propanoate in the cytosol. Urocanase (EC 4.2.1.49), encoded by SLAG_RS04965.
- 4-Imidazolone-5-propanoate + H2O => N-Formimidoyl-L-glutamate + H+ in the cytosol. Imidazolonepropionase (EC 3.5.2.7), encoded by SLAG_RS04960.
- N-Formimidoyl-L-glutamate + H2O + H+ => Formamide + L-glutamate in the cytosol. formimidoylglutamase (EC 3.5.3.8), encoded by SLAG_RS04980.
- L-Histidinol + NAD+ <=> H+ + L-Histidinal + NADH in the cytosol. L-histidinol:NAD+ oxidoreductase, encoded by SLAG_RS14000.
- H2O + L-Histidinal + NAD+ => 2 H+ + L-histidine + NADH in the cytosol. L-histidinal:NAD+ oxidoreductase, encoded by SLAG_RS14000.
- H2O + imidazole-4-acetaldehyde + NAD+ => 2 H+ + imidazol-4-ylacetate + NADH in the cytosol. Imidazole Acetaldeyde Dehydrogenase (EC 1.2.1.3), encoded by SLAG_RS16305 or SLAG_RS14905.
- H2O + Indole-3-acetamide => indole-3-acetate + Ammonium in the cytosol. iad[c] amidohydrolase (EC 3.5.1.4), encoded by SLAG_RS16670.